AGORA2 Bacillus cereus BAG2X1 1: Vitamin B12 metabolism
Organism: Bacillus cereus BAG2X1 1
11 reactions and 5 genes.

reaction | equation | compartment | EC | gene rule | PMID
CBIAT: Cobinamide adenyltransferase | ATP + Cobinamide + H+ <=> Adenosyl cobinamide + triphosphate(5-) | cytosol | 2.5.1.17 | - | -
ADOCBIK: Adenosyl cobinamide kinase | Adenosyl cobinamide + ATP => Adenosyl cobinamide phosphate + ADP + H+ | cytosol | 2.7.1.156 | - | -
ACBIPGT: Adenosyl cobinamide phosphate guanyltransferase | Adenosyl cobinamide phosphate + GTP + H+ => Adenosine-GDP-cobinamide + Diphosphate | cytosol | 2.7.1.156 | - | -
ADOCBLS: Adenosylcobalamin 5-phosphate synthase | Adenosine-GDP-cobinamide + N1-(alpha-D-ribosyl)-5,6-dimethylbenzimidazole => Adenosylcobalamin + GMP + H+ | cytosol | 3.1.3.73 | - | -
CPPPGO2: Oxygen Independent coproporphyrinogen-III oxidase | 2 S-Adenosyl-L-methionine + Coproporphyrinogen III => 2 CO2 + 2 5-Deoxyadenosine + 2 L-methionine + Protoporphyrinogen IX | cytosol | 1.3.99.22 | ICU_RS19645 | -
CYRDAAT: cob(I)yrinic acid a,c-diamide adenosyltransferase | ATP + Cob(I)yrinate a,c diamide + H+ => Adenosyl cobyrinate diamide + triphosphate(5-) | cytosol | 2.5.1.17 | 1053179.3.3416_30.peg | -
RZ5PP: alpha-ribazole 5-phosphate phosphatase | N1-(5-Phospho-alpha-D-ribosyl)-5,6-dimethylbenzimidazole + H2O => phosphate + N1-(alpha-D-ribosyl)-5,6-dimethylbenzimidazole | cytosol | 3.1.3.- | - | -
UPP3MT3: S adenosyl L methionine uroporphyrinogen III C methyltransferase | S-Adenosyl-L-methionine + Uroporphyrinogen III <=> S-Adenosyl-L-homocysteine + H+ + Precorrin 1 | cytosol | - | ICU_RS17110 | -
P1CM: S adenosyl L methionine precorrin 1 C methyltransferase | S-Adenosyl-L-methionine + Precorrin 1 <=> S-Adenosyl-L-homocysteine + dihydrosirohydrochlorin | cytosol | - | ICU_RS17110 | -
SHCHD2: sirohydrochlorin dehydrogenase (NAD) | dihydrosirohydrochlorin + NAD+ => H+ + NADH + sirohydrochlorin | cytosol | 1.3.1.76, 2.1.1.107 | 1053179.3.3466_1.peg or 1053179.3.3468_2.peg | -
SHCHF: sirohydrochlorin ferrochelatase | Fe2+ + sirohydrochlorin => 3 H+ + Siroheme | cytosol | 2.1.1.107, 1.3.1.76, 4.99.1.4 | - | -